# Carbon metabolism - Planococcus halocryophilus
KEGG pathway phc01200
Organism: Planococcus halocryophilus (Prokaryotes > Bacteria > Bacilli > Planococcus)
The steps and any description are KEGG's general ones. This genome's genes are matched to them by orthology.
Class: Pathway map

Carbon metabolism is the most basic aspect of life. This map presents an overall view of central carbon metabolism, where the number of carbons is shown for each compound denoted by a circle, excluding a cofactor (CoA, CoM, THF, or THMPT) that is replaced by an asterisk. The map contains carbon utilization pathways of glycolysis (map00010), pentose phosphate pathway (map00030), and citrate cycle (map00020), and six known carbon fixation pathways (map00710 and map00720) as well as some pathways of methane metabolism (map00680). The six carbon fixation pathways are: (1) reductive pentose phosphate cycle (Calvin cycle) in plants and cyanobacteria that perform oxygenic photosynthesis, (2) reductive citrate cycle in photosynthetic green sulfur bacteria and some chemolithoautotrophs, (3) 3-hydroxypropionate bi-cycle in photosynthetic green nonsulfur bacteria, two variants of 4-hydroxybutyrate pathways in Crenarchaeota called (4) hydroxypropionate-hydroxybutyrate cycle and (5) dicarboxylate-hydroxybutyrate cycle, and (6) reductive acetyl-CoA pathway in methanogenic bacteria.

Glycolysis (Embden-Meyerhof pathway), glucose => pyruvate (module M00001, complete in this genome)
(1) alpha-D-Glucose => alpha-D-Glucose 6-phosphate. ATP + alpha-D-Glucose <=> ADP + alpha-D-Glucose 6-phosphate (R01786, EC 2.7.1.2). Catalysed by glucokinase: BBI08_15640.
(2) alpha-D-Glucose 6-phosphate <=> D-Fructose 6-phosphate (R13199, EC 5.3.1.9). Catalysed by glucose-6-phosphate isomerase: BBI08_16635.
(3) D-Fructose 6-phosphate => D-Fructose 1,6-bisphosphate. ATP + D-Fructose 6-phosphate <=> ADP + D-Fructose 1,6-bisphosphate (R00756, EC 2.7.1.11). Catalysed by 6-phosphofructokinase 1: BBI08_02250.
(4) D-Fructose 1,6-bisphosphate <=> Glycerone phosphate + D-Glyceraldehyde 3-phosphate (R01068, EC 4.1.2.13). Catalysed by fructose-bisphosphate aldolase, class I: BBI08_16360; fructose-bisphosphate aldolase, class II: BBI08_09325.
(5) Glycerone phosphate <=> D-Glyceraldehyde 3-phosphate. D-Glyceraldehyde 3-phosphate <=> Glycerone phosphate (R01015, EC 5.3.1.1). Catalysed by triosephosphate isomerase (TIM): BBI08_01075.
(6) D-Glyceraldehyde 3-phosphate <=> 3-Phospho-D-glyceroyl phosphate. D-Glyceraldehyde 3-phosphate + Orthophosphate + NAD+ <=> 3-Phospho-D-glyceroyl phosphate + NADH + H+ (R01061, EC 1.2.1.12, 1.2.1.59). Catalysed by glyceraldehyde 3-phosphate dehydrogenase (phosphorylating): BBI08_01065; glyceraldehyde-3-phosphate dehydrogenase (NAD(P)+) (phosphorylating): BBI08_02325. Alternatively: D-Glyceraldehyde 3-phosphate + Orthophosphate + NADP+ <=> 3-Phospho-D-glyceroyl phosphate + NADPH + H+ (R01063, EC 1.2.1.59). Catalysed by glyceraldehyde-3-phosphate dehydrogenase (NAD(P)+) (phosphorylating): BBI08_02325.
(7) 3-Phospho-D-glyceroyl phosphate <=> 3-Phospho-D-glycerate. ATP + 3-Phospho-D-glycerate <=> ADP + 3-Phospho-D-glyceroyl phosphate (R01512, EC 2.7.2.3). Catalysed by phosphoglycerate kinase: BBI08_01070.
(8) 3-Phospho-D-glycerate <=> 2-Phospho-D-glycerate. 2-Phospho-D-glycerate <=> 3-Phospho-D-glycerate (R01518, EC 5.4.2.11, 5.4.2.12). Catalysed by 2,3-bisphosphoglycerate-dependent phosphoglycerate mutase: BBI08_10405; 2,3-bisphosphoglycerate-independent phosphoglycerate mutase: BBI08_01080; 2,3-bisphosphoglycerate-dependent phosphoglycerate mutase: BBI08_11815.
(9) 2-Phospho-D-glycerate <=> Phosphoenolpyruvate. 2-Phospho-D-glycerate <=> Phosphoenolpyruvate + H2O (R00658, EC 4.2.1.11). Catalysed by enolase 1/2/3: BBI08_01085.
(10) Phosphoenolpyruvate => Pyruvate. ATP + Pyruvate <=> ADP + Phosphoenolpyruvate (R00200, EC 2.7.1.40). Catalysed by pyruvate kinase: BBI08_02255.

Citrate cycle (TCA cycle, Krebs cycle) (module M00009, complete in this genome)
(1) Acetyl-CoA + Oxaloacetate <=> Citrate. Citrate + CoA <=> Acetyl-CoA + H2O + Oxaloacetate (R00351, EC 2.3.3.1, 2.3.3.5). Catalysed by citrate synthase: BBI08_02265, BBI08_04540, BBI08_13390.
(2) Citrate => Isocitrate. Citrate <=> cis-Aconitate + H2O (R01325, EC 4.2.1.3). Catalysed by aconitate hydratase: BBI08_03670. Then: Isocitrate <=> cis-Aconitate + H2O (R01900, EC 4.2.1.3). Catalysed by aconitate hydratase: BBI08_03670. Alternatively: Citrate <=> Isocitrate (R01324, EC 4.2.1.3). Catalysed by aconitate hydratase: BBI08_03670.
(3) Isocitrate => 2-Oxoglutarate. Isocitrate + NADP+ <=> Oxalosuccinate + NADPH + H+ (R01899, EC 1.1.1.42). Catalysed by isocitrate dehydrogenase: BBI08_02270. Then: Oxalosuccinate <=> 2-Oxoglutarate + CO2 (R00268, EC 1.1.1.42). Catalysed by isocitrate dehydrogenase: BBI08_02270. Alternatively: Isocitrate + NADP+ <=> 2-Oxoglutarate + CO2 + NADPH + H+ (R00267, EC 1.1.1.42). Catalysed by isocitrate dehydrogenase: BBI08_02270.
(4) 2-Oxoglutarate + Enzyme N6-(lipoyl)lysine => [Dihydrolipoyllysine-residue succinyltransferase] S-succinyldihydrolipoyllysine. 2-Oxoglutarate + Thiamin diphosphate <=> 3-Carboxy-1-hydroxypropyl-ThPP + CO2 (R00621, EC 1.2.4.2). Catalysed by 2-oxoglutarate dehydrogenase E1 component: BBI08_04840. Then: 3-Carboxy-1-hydroxypropyl-ThPP + Enzyme N6-(lipoyl)lysine <=> [Dihydrolipoyllysine-residue succinyltransferase] S-succinyldihydrolipoyllysine + Thiamin diphosphate (R03316, EC 1.2.4.2). Catalysed by 2-oxoglutarate dehydrogenase E1 component: BBI08_04840. Alternatively: 2-Oxoglutarate + Enzyme N6-(lipoyl)lysine <=> [Dihydrolipoyllysine-residue succinyltransferase] S-succinyldihydrolipoyllysine + CO2 (R01700, EC 1.2.4.2). Catalysed by 2-oxoglutarate dehydrogenase E1 component: BBI08_04840.
(5) [Dihydrolipoyllysine-residue succinyltransferase] S-succinyldihydrolipoyllysine => Succinyl-CoA + Enzyme N6-(dihydrolipoyl)lysine. Succinyl-CoA + Enzyme N6-(dihydrolipoyl)lysine <=> CoA + [Dihydrolipoyllysine-residue succinyltransferase] S-succinyldihydrolipoyllysine (R02570, EC 2.3.1.61). Catalysed by 2-oxoglutarate dehydrogenase E2 component (dihydrolipoamide succinyltransferase): BBI08_04835.
(6) Enzyme N6-(dihydrolipoyl)lysine => Enzyme N6-(lipoyl)lysine. Enzyme N6-(dihydrolipoyl)lysine + NAD+ <=> Enzyme N6-(lipoyl)lysine + NADH + H+ (R07618, EC 1.8.1.4). Catalysed by dihydrolipoyl dehydrogenase: BBI08_03495, BBI08_07365.
(7) Succinyl-CoA <=> Succinate. ATP + Succinate + CoA <=> ADP + Orthophosphate + Succinyl-CoA (R00405, EC 6.2.1.5). Catalysed by succinyl-CoA synthetase alpha subunit: BBI08_06755; succinyl-CoA synthetase beta subunit: BBI08_06760. Alternatively: Succinyl-CoA + Acetate <=> Acetyl-CoA + Succinate (R10343, EC 2.8.3.18). Catalysed by succinyl-CoA:acetate CoA-transferase: BBI08_10945, BBI08_10955.
(8) Succinate <=> Fumarate. Quinone + Succinate <=> Hydroquinone + Fumarate (R02164, EC 1.3.5.1). Catalysed by succinate dehydrogenase flavoprotein subunit: BBI08_02515; succinate dehydrogenase iron-sulfur subunit: BBI08_02520; succinate dehydrogenase cytochrome b subunit: BBI08_02510.
(9) Fumarate <=> (S)-Malate. (S)-Malate <=> Fumarate + H2O (R01082, EC 4.2.1.2). Catalysed by fumarate hydratase, class II: BBI08_14630.
(10) (S)-Malate => Oxaloacetate. (S)-Malate + NAD+ <=> Oxaloacetate + NADH + H+ (R00342, EC 1.1.1.37). Catalysed by malate dehydrogenase: BBI08_02275. Alternatively: (S)-Malate + Quinone <=> Oxaloacetate + Hydroquinone (R00361, EC 1.1.5.4). Catalysed by malate dehydrogenase (quinone): BBI08_12130.

Pentose phosphate pathway, non-oxidative phase, fructose-6P => ribose-5P (module M00007, complete in this genome)
(1) D-Fructose 6-phosphate + D-Glyceraldehyde 3-phosphate <=> D-Erythrose 4-phosphate + D-Xylulose 5-phosphate (R01067, EC 2.2.1.1). Catalysed by transketolase: BBI08_06110.
(2) D-Erythrose 4-phosphate + D-Fructose 6-phosphate <=> Sedoheptulose 7-phosphate + D-Glyceraldehyde 3-phosphate. Sedoheptulose 7-phosphate + D-Glyceraldehyde 3-phosphate <=> D-Erythrose 4-phosphate + D-Fructose 6-phosphate (R08575, EC 2.2.1.2). Catalysed by transaldolase: BBI08_09320.
(3) Sedoheptulose 7-phosphate + D-Glyceraldehyde 3-phosphate <=> D-Ribose 5-phosphate + D-Xylulose 5-phosphate (R01641, EC 2.2.1.1). Catalysed by transketolase: BBI08_06110.
(4) D-Xylulose 5-phosphate <=> D-Ribulose 5-phosphate. D-Ribulose 5-phosphate <=> D-Xylulose 5-phosphate (R01529, EC 5.1.3.1). Catalysed by ribulose-phosphate 3-epimerase: BBI08_06890.
(5) D-Ribulose 5-phosphate <=> D-Ribose 5-phosphate. D-Ribose 5-phosphate <=> D-Ribulose 5-phosphate (R01056, EC 5.3.1.6). Catalysed by ribose 5-phosphate isomerase A: BBI08_12065; ribose 5-phosphate isomerase B: BBI08_09270.

Glyoxylate cycle (module M00012, complete in this genome)
(1) Acetyl-CoA + Oxaloacetate <=> Citrate. Reaction R00351 (BBI08_02265, BBI08_04540, BBI08_13390), as in step 1 of module M00009.
(2) Citrate => cis-Aconitate. Reaction R01325 (BBI08_03670), as in step 2 of module M00009.
(3) cis-Aconitate => Isocitrate. Reaction R01900 (BBI08_03670), as in step 2 of module M00009.
(4) Isocitrate => Glyoxylate. Isocitrate <=> Succinate + Glyoxylate (R00479, EC 4.1.3.1). Catalysed by isocitrate/methylisocitrate lyase: BBI08_04600.
(5) Acetyl-CoA + Glyoxylate <=> (S)-Malate. (S)-Malate + CoA <=> Acetyl-CoA + H2O + Glyoxylate (R00472, EC 2.3.3.9). Catalysed by malate synthase: BBI08_08180.
(6) (S)-Malate <=> Oxaloacetate. Reaction R00342 (BBI08_02275), as in step 10 of module M00009.

Glycine cleavage system (module M00621, complete in this genome)
(1) Glycine + Lipoylprotein <=> [Protein]-S8-aminomethyldihydrolipoyllysine + CO2 (R03425, EC 1.4.4.2). Catalysed by glycine cleavage system P protein (glycine dehydrogenase) subunit 1: BBI08_03360; glycine cleavage system P protein (glycine dehydrogenase) subunit 2: BBI08_03365.
(2) [Protein]-S8-aminomethyldihydrolipoyllysine + Tetrahydrofolate <=> Dihydrolipoylprotein + 5,10-Methylenetetrahydrofolate + Ammonia (R04125, EC 2.1.2.10). Catalysed by glycine cleavage system T protein (aminomethyltransferase): BBI08_03355.
(3) Dihydrolipoylprotein => Lipoylprotein. Dihydrolipoylprotein + NAD+ <=> Lipoylprotein + NADH + H+ (R03815, EC 1.8.1.4). Catalysed by dihydrolipoyl dehydrogenase: BBI08_03495, BBI08_07365.
(4) From the substrate of step 2: Glycine + Tetrahydrofolate => Ammonia + 5,10-Methylenetetrahydrofolate. Glycine + Tetrahydrofolate + NAD+ <=> 5,10-Methylenetetrahydrofolate + Ammonia + CO2 + NADH + H+ (R01221, EC 1.4.1.27). Catalysed by glycine cleavage system P protein (glycine dehydrogenase) subunit 1: BBI08_03360; glycine cleavage system P protein (glycine dehydrogenase) subunit 2: BBI08_03365; dihydrolipoyl dehydrogenase: BBI08_03495, BBI08_07365; glycine cleavage system T protein (aminomethyltransferase): BBI08_03355; glycine cleavage system H protein: BBI08_01245.

Cysteine biosynthesis, serine => cysteine (module M00021, complete in this genome)
(1) L-Serine => O-Acetyl-L-serine. L-Serine + Acetyl-CoA <=> O-Acetyl-L-serine + CoA (R00586, EC 2.3.1.30). Catalysed by serine O-acetyltransferase: BBI08_13010.
(2) O-Acetyl-L-serine + Hydrogen sulfide => L-Cysteine. O-Acetyl-L-serine + Hydrogen sulfide <=> L-Cysteine + Acetate (R00897, EC 2.5.1.47). Catalysed by cysteine synthase: BBI08_12855, BBI08_16535.

Reductive pentose phosphate cycle (Calvin cycle) (module M00165, partly present)
(1) CO2 + D-Ribulose 1,5-bisphosphate => 3-Phospho-D-glycerate. Reaction R00024. No gene is listed for this step.
(2) 3-Phospho-D-glycerate <=> 3-Phospho-D-glyceroyl phosphate. Reaction R01512 (BBI08_01070), as in step 7 of module M00001.
(3) 3-Phospho-D-glyceroyl phosphate <=> D-Glyceraldehyde 3-phosphate. Reaction R01061 (BBI08_01065, BBI08_02325), as in step 6 of module M00001. Alternatively: Reaction R01063 (BBI08_02325), as in step 6 of module M00001.
(4) D-Glyceraldehyde 3-phosphate <=> Glycerone phosphate. Reaction R01015 (BBI08_01075), as in step 5 of module M00001.
(5) D-Glyceraldehyde 3-phosphate + Glycerone phosphate <=> D-Fructose 1,6-bisphosphate. Reaction R01068 (BBI08_16360, BBI08_09325), as in step 4 of module M00001.
(6) D-Fructose 1,6-bisphosphate => D-Fructose 6-phosphate. D-Fructose 1,6-bisphosphate + H2O <=> D-Fructose 6-phosphate + Orthophosphate (R00762, EC 3.1.3.11). Catalysed by fructose-1,6-bisphosphatase II: BBI08_09310.
(7) D-Fructose 6-phosphate + D-Glyceraldehyde 3-phosphate <=> D-Erythrose 4-phosphate + D-Xylulose 5-phosphate. Reaction R01067 (BBI08_06110), as in step 1 of module M00007.
(8) D-Erythrose 4-phosphate + Glycerone phosphate => Sedoheptulose 1,7-bisphosphate. Sedoheptulose 1,7-bisphosphate <=> Glycerone phosphate + D-Erythrose 4-phosphate (R01829, EC 4.1.2.13). Catalysed by fructose-bisphosphate aldolase, class I: BBI08_16360; fructose-bisphosphate aldolase, class II: BBI08_09325.
(9) From the product of step 7: D-Erythrose 4-phosphate + D-Fructose 6-phosphate <=> Sedoheptulose 7-phosphate + D-Glyceraldehyde 3-phosphate. Reaction R08575 (BBI08_09320), as in step 2 of module M00007.
(10) From the product of step 8: Sedoheptulose 1,7-bisphosphate => Sedoheptulose 7-phosphate. Reaction R01845. No gene is listed for this step.
(11) Sedoheptulose 7-phosphate + D-Glyceraldehyde 3-phosphate <=> D-Ribose 5-phosphate + D-Xylulose 5-phosphate. Reaction R01641 (BBI08_06110), as in step 3 of module M00007.
(12) D-Ribose 5-phosphate <=> D-Ribulose 5-phosphate. Reaction R01056 (BBI08_12065, BBI08_09270), as in step 5 of module M00007.
(13) From the product of step 11: D-Xylulose 5-phosphate <=> D-Ribulose 5-phosphate. Reaction R01529 (BBI08_06890), as in step 4 of module M00007.
(14) D-Ribulose 5-phosphate => D-Ribulose 1,5-bisphosphate. Reaction R01523. No gene is listed for this step.

Pentose phosphate pathway (Pentose phosphate cycle) (module M00004, partly present)
(1) beta-D-Glucose 6-phosphate => D-Glucono-1,5-lactone 6-phosphate. Reaction R02736 or R10907. No gene is listed for this step.
(2) D-Glucono-1,5-lactone 6-phosphate => 6-Phospho-D-gluconate. D-Glucono-1,5-lactone 6-phosphate + H2O <=> 6-Phospho-D-gluconate (R02035, EC 3.1.1.31). Catalysed by 6-phosphogluconolactonase: BBI08_14180.
(3) 6-Phospho-D-gluconate => D-Ribulose 5-phosphate. 6-Phospho-D-gluconate + NADP+ <=> D-Ribulose 5-phosphate + CO2 + NADPH + H+ (R01528, EC 1.1.1.44). Catalysed by 6-phosphogluconate dehydrogenase: BBI08_11795. Alternatively: 6-Phospho-D-gluconate + NAD+ <=> D-Ribulose 5-phosphate + CO2 + NADH + H+ (R10221, EC 1.1.1.343). Catalysed by 6-phosphogluconate dehydrogenase: BBI08_11795.
(4) D-Ribulose 5-phosphate <=> D-Xylulose 5-phosphate. Reaction R01529 (BBI08_06890), as in step 4 of module M00007.
(5) From the product of step 3: D-Ribulose 5-phosphate <=> D-Ribose 5-phosphate. Reaction R01056 (BBI08_12065, BBI08_09270), as in step 5 of module M00007.
(6) D-Ribose 5-phosphate + D-Xylulose 5-phosphate <=> Sedoheptulose 7-phosphate + D-Glyceraldehyde 3-phosphate. Reaction R01641 (BBI08_06110), as in step 3 of module M00007.
(7) Sedoheptulose 7-phosphate + D-Glyceraldehyde 3-phosphate <=> D-Erythrose 4-phosphate + D-Fructose 6-phosphate. Reaction R08575 (BBI08_09320), as in step 2 of module M00007.
(8) D-Erythrose 4-phosphate + D-Xylulose 5-phosphate <=> D-Fructose 6-phosphate + D-Glyceraldehyde 3-phosphate. Reaction R01067 (BBI08_06110), as in step 1 of module M00007.
(9) D-Fructose 6-phosphate <=> alpha-D-Glucose 6-phosphate. Reaction R13199 (BBI08_16635), as in step 2 of module M00001.
(10) alpha-D-Glucose 6-phosphate <=> beta-D-Glucose 6-phosphate (R02739, EC 5.3.1.9). Catalysed by glucose-6-phosphate isomerase: BBI08_16635.

Propanoyl-CoA metabolism, propanoyl-CoA => succinyl-CoA (module M00741, partly present)
(1) Propanoyl-CoA => (S)-Methylmalonyl-CoA. ATP + Propanoyl-CoA + HCO3- <=> ADP + Orthophosphate + (S)-Methylmalonyl-CoA (R01859, EC 6.4.1.3). Catalysed by propionyl-CoA carboxylase beta subunit: BBI08_03545.
(2) (S)-Methylmalonyl-CoA => (R)-Methylmalonyl-CoA. (R)-Methylmalonyl-CoA <=> (S)-Methylmalonyl-CoA (R02765, EC 5.1.99.1). Catalysed by methylmalonyl-CoA/ethylmalonyl-CoA epimerase: BBI08_03540.
(3) (R)-Methylmalonyl-CoA <=> Succinyl-CoA (R00833, EC 5.4.99.2). Catalysed by methylmalonyl-CoA mutase: BBI08_03515, BBI08_03520.

Serine biosynthesis, glycerate-3P => serine (module M00020, partly present)
(1) 3-Phospho-D-glycerate => 3-Phosphonooxypyruvate. 3-Phospho-D-glycerate + NAD+ <=> 3-Phosphonooxypyruvate + NADH + H+ (R01513, EC 1.1.1.95). Catalysed by D-3-phosphoglycerate dehydrogenase / 2-oxoglutarate reductase: BBI08_10275, BBI08_12015.
(2) 3-Phosphonooxypyruvate => O-Phospho-L-serine. Reaction R04173. No gene is listed for this step.
(3) O-Phospho-L-serine => L-Serine. O-Phospho-L-serine + H2O <=> L-Serine + Orthophosphate (R00582, EC 3.1.3.3). Catalysed by phosphoserine phosphatase: BBI08_10270.

Further reactions
- Acetyl-CoA => Malonyl-CoA. ATP + Acetyl-CoA + HCO3- <=> ADP + Orthophosphate + Malonyl-CoA (R00742, EC 6.4.1.2). Catalysed by acetyl-CoA carboxylase, biotin carboxylase subunit: BBI08_03405, BBI08_07165; acetyl-CoA carboxylase carboxyl transferase subunit alpha: BBI08_02245; acetyl-CoA carboxylase carboxyl transferase subunit beta: BBI08_02240; acetyl-CoA carboxylase biotin carboxyl carrier protein: BBI08_03400, BBI08_07160.
- Crotonoyl-CoA <=> (S)-3-Hydroxybutanoyl-CoA. (S)-3-Hydroxybutanoyl-CoA <=> Crotonoyl-CoA + H2O (R03026, EC 4.2.1.150). Catalysed by short-chain-enoyl-CoA hydratase: BBI08_00895, BBI08_10215.
- (S)-3-Hydroxybutanoyl-CoA <=> Acetoacetyl-CoA. (S)-3-Hydroxybutanoyl-CoA + NAD+ <=> Acetoacetyl-CoA + NADH + H+ (R01975, EC 1.1.1.35). Catalysed by 3-hydroxyacyl-CoA dehydrogenase: BBI08_01225.
- Acetoacetyl-CoA <=> Acetyl-CoA. 2 Acetyl-CoA <=> CoA + Acetoacetyl-CoA (R00238, EC 2.3.1.9). Catalysed by acetyl-CoA C-acetyltransferase: BBI08_06085, BBI08_09380.
- (2S)-Ethylmalonyl-CoA <=> (2R)-Ethylmalonyl-CoA (R09979, EC 5.1.99.1). Catalysed by methylmalonyl-CoA/ethylmalonyl-CoA epimerase: BBI08_03540.
- Pyruvate => Oxaloacetate. ATP + Pyruvate + HCO3- <=> ADP + Orthophosphate + Oxaloacetate (R00344, EC 6.4.1.1). Catalysed by pyruvate carboxylase: BBI08_07285.
- Hydrogen peroxide => Oxygen. 2 Hydrogen peroxide <=> Oxygen + 2 H2O (R00009, EC 1.11.1.6). Catalysed by catalase: BBI08_09975.
- Glycine => L-Serine. 5,10-Methylenetetrahydrofolate + Glycine + H2O <=> Tetrahydrofolate + L-Serine (R00945, EC 2.1.2.1). Catalysed by glycine hydroxymethyltransferase: BBI08_09260.
- (S)-Malate <=> Pyruvate. (S)-Malate + NAD+ <=> Pyruvate + CO2 + NADH + H+ (R00214, EC 1.1.1.38). Catalysed by malate dehydrogenase (oxaloacetate-decarboxylating): BBI08_08265.
- Acetate => Acetyl-CoA. ATP + Acetate + CoA <=> AMP + Diphosphate + Acetyl-CoA (R00235, EC 6.2.1.1). Catalysed by acetyl-CoA synthetase: BBI08_02070, BBI08_02130, BBI08_09830.
- Formate + Tetrahydrofolate => 10-Formyltetrahydrofolate. Tetrahydrofolate + Formate + ATP <=> ADP + Orthophosphate + 10-Formyltetrahydrofolate (R00943, EC 6.3.4.3). Catalysed by formate--tetrahydrofolate ligase: BBI08_14120.
- 10-Formyltetrahydrofolate => 5,10-Methenyltetrahydrofolate. 5,10-Methenyltetrahydrofolate + H2O <=> 10-Formyltetrahydrofolate + H+ (R01655, EC 3.5.4.9). Catalysed by methylenetetrahydrofolate dehydrogenase (NADP+) / methenyltetrahydrofolate cyclohydrolase: BBI08_03420.
- 5,10-Methenyltetrahydrofolate => 5,10-Methylenetetrahydrofolate. 5,10-Methylenetetrahydrofolate + NADP+ <=> 5,10-Methenyltetrahydrofolate + NADPH (R01220, EC 1.5.1.5). Catalysed by methylenetetrahydrofolate dehydrogenase (NADP+) / methenyltetrahydrofolate cyclohydrolase: BBI08_03420.
- Propanoyl-CoA => Propenoyl-CoA. Electron-transferring flavoprotein + Propanoyl-CoA <=> Reduced electron-transferring flavoprotein + Propenoyl-CoA (R04432, EC 1.3.8.1). Catalysed by butyryl-CoA dehydrogenase: BBI08_09365.
- 2-Dehydro-3-deoxy-6-phospho-D-gluconate <=> D-Glyceraldehyde 3-phosphate + Pyruvate (R05605, EC 4.1.2.14). Catalysed by 2-dehydro-3-deoxyphosphogluconate aldolase / (4S)-4-hydroxy-2-oxoglutarate aldolase: BBI08_12080.
- Oxaloacetate => Phosphoenolpyruvate. ATP + Oxaloacetate <=> ADP + Phosphoenolpyruvate + CO2 (R00341, EC 4.1.1.49). Catalysed by phosphoenolpyruvate carboxykinase (ATP): BBI08_01715.
- D-Ribose 5-phosphate <=> 5-Phospho-alpha-D-ribose 1-diphosphate. ATP + D-Ribose 5-phosphate <=> AMP + 5-Phospho-alpha-D-ribose 1-diphosphate (R01049, EC 2.7.6.1). Catalysed by ribose-phosphate pyrophosphokinase: BBI08_11395, BBI08_12755.
- (Z)-But-2-ene-1,2,3-tricarboxylate <=> (2S,3R)-3-Hydroxybutane-1,2,3-tricarboxylate. (2S,3R)-3-Hydroxybutane-1,2,3-tricarboxylate <=> (Z)-But-2-ene-1,2,3-tricarboxylate + H2O (R04425, EC 4.2.1.99). Catalysed by aconitate hydratase A / 2-methylisocitrate dehydratase: BBI08_03670.
- Pyruvate => Acetyl-CoA. Pyruvate + CoA + NAD+ <=> Acetyl-CoA + CO2 + NADH + H+ (R00209, EC 1.2.1.104). Catalysed by pyruvate dehydrogenase E1 component subunit alpha: BBI08_07380; pyruvate dehydrogenase E1 component subunit beta: BBI08_07375; dihydrolipoyl dehydrogenase: BBI08_03495, BBI08_07365; pyruvate dehydrogenase E2 component (dihydrolipoyllysine-residue acetyltransferase): BBI08_07370.
- Butanoyl-CoA => Crotonoyl-CoA. Butanoyl-CoA + FAD <=> FADH2 + Crotonoyl-CoA (R01175, EC 1.3.8.1). Catalysed by butyryl-CoA dehydrogenase: BBI08_09365.
- (S)-3-Hydroxybutanoyl-CoA <=> Acetoacetyl-CoA. (S)-3-Hydroxybutanoyl-CoA + NADP+ <=> Acetoacetyl-CoA + NADPH + H+ (R01976, EC 1.1.1.157). Catalysed by 3-hydroxybutyryl-CoA dehydrogenase: BBI08_09375, BBI08_10210.
- 2-Oxoglutarate => Succinyl-CoA. 2-Oxoglutarate + CoA + NAD+ <=> Succinyl-CoA + CO2 + NADH + H+ (R08549, EC 1.2.1.105). Catalysed by 2-oxoglutarate dehydrogenase E1 component: BBI08_04840; dihydrolipoyl dehydrogenase: BBI08_03495, BBI08_07365; 2-oxoglutarate dehydrogenase E2 component (dihydrolipoamide succinyltransferase): BBI08_04835.
- alpha-D-Glucose 6-phosphate <=> beta-D-Fructose 6-phosphate (R02740, EC 5.3.1.9). Catalysed by glucose-6-phosphate isomerase: BBI08_16635.
- L-Serine => Ammonia + Pyruvate. L-Serine <=> Pyruvate + Ammonia (R00220, EC 4.3.1.17, 4.3.1.19). Catalysed by L-serine dehydratase: BBI08_06860, BBI08_06865; threonine dehydratase: BBI08_03710, BBI08_14315, eutB (BBI08_16650).
- Formate => CO2. Formate + NAD+ <=> H+ + CO2 + NADH (R00519, EC 1.17.1.9). Catalysed by formate dehydrogenase major subunit: BBI08_04590.
- D-Gluconic acid => 6-Phospho-D-gluconate. ATP + D-Gluconic acid <=> ADP + 6-Phospho-D-gluconate (R01737, EC 2.7.1.12). Catalysed by gluconokinase: BBI08_11785.
- Formaldehyde => Formate. S-Formylglutathione + H2O <=> Formate + Glutathione (R00527, EC 3.1.2.12). Catalysed by S-formylglutathione hydrolase: BBI08_05195.
- Formaldehyde => Formate. Formaldehyde + NAD+ + H2O <=> Formate + NADH + H+ (R00604, EC 1.2.1.46). Catalysed by glutathione-independent formaldehyde dehydrogenase: BBI08_12325.
- Formaldehyde => Formate. Glutathione + Formaldehyde <=> S-(Hydroxymethyl)glutathione (R06982, EC 4.4.1.22). Catalysed by S-(hydroxymethyl)glutathione synthase: BBI08_11300.
- Formaldehyde => Formate. S-(Hydroxymethyl)glutathione + NAD+ <=> S-Formylglutathione + NADH + H+ (R06983, EC 1.1.1.284). Catalysed by S-(hydroxymethyl)glutathione dehydrogenase / alcohol dehydrogenase: BBI08_05200, BBI08_11295.

Modules complete in this genome
- Cysteine biosynthesis, serine => cysteine (M00021)
- Citrate cycle, first carbon oxidation, oxaloacetate => 2-oxoglutarate (M00010)
- Citrate cycle, second carbon oxidation, 2-oxoglutarate => oxaloacetate (M00011)
- Glyoxylate cycle (M00012)
- Glycolysis, core module involving three-carbon compounds (M00002)
- PRPP biosynthesis, ribose-5P => PRPP (M00005)
- Glycolysis (Embden-Meyerhof pathway), glucose => pyruvate (M00001)
- Pentose phosphate pathway, non-oxidative phase, fructose-6P => ribose-5P (M00007)
- Citrate cycle (TCA cycle, Krebs cycle) (M00009)
- Glycine cleavage system (M00621)
- Pyruvate oxidation, pyruvate => acetyl-CoA (M00307)
